blankName (saracardoso/Metabolic_Models), a genome-scale metabolic model of Homo sapiens: subsystems with one or two reactions

1. MAR02288, EC 1.14.19.1
   H+ + heptadecanoyl-CoA + NADPH + O2 → (10Z)-heptadecenoyl-CoA + 2 H2O + NADP+  (cytosol)
   Genes: SCD or SCD5
2. MAR02289, EC 1.14.19.1
   H+ + heptadecanoyl-CoA + NADPH + O2 → 9-heptadecenoyl-CoA + 2 H2O + NADP+  (cytosol)
   Genes: SCD or SCD5
Subsystem: Fatty acid desaturation (odd-chain)

1. MAR06397, EC 1.8.1.4
   H+ + lipoic acid + NADH ⇌ dihydrolipoate + NAD+  (cytosol)
   Genes: DLD
Subsystem: Lipoic acid metabolism

1. MAR03056
   10 CoA + 10 H2O + 10 NAD+ + 10 O2 + tricosanoyl-CoA → 10 acetyl-CoA + 10 H+ + 10 H2O2 + 10 NADH + propanoyl-CoA  (peroxisome)
   Evidence: PMID 16756494
Subsystem: Beta oxidation of odd-chain fatty acids (peroxisomal)

1. Carbon-Dioxide:Ammonia Ligase (ADP-Forming, Carbamate-Phosphorylating), EC 6.3.4.16
   2 ATP + CO2 + H2O + NH4+ → 2 ADP + carbamoyl-phosphate + 3 H+ + Pi  (mitochondria)
   Genes: CPS1
   Evidence: PMID 15897806, 175068, 2893372, 3886433, 4347313, 7248316 Closed in the default model.
2. RE0691C
   4-aminobutanal ⇌ 1-pyrroline + H2O  (cytosol)
   Evidence: PMID 10047787, 7040832
Subsystem: Urea cycle

1. RE2898C, EC 1.1.1.188
   monodehydroascorbate → dehydroascorbic acid + H+  (cytosol)
   Evidence: PMID 11160563
Subsystem: Vitamin C metabolism

1. FAD Diphosphatase
   FAD + H2O → AMP + 2 H+ + FMN  (extracellular)
   Genes: ENPP1
Subsystem: Vitamin B2 metabolism

1. Lysosomal Acid Phosphorylase (CoA)
   H2O + CoA → Pi + dephospho-CoA  (extracellular) Closed in the default model.
Subsystem: CoA catabolism

1. Benzoyl Coenzyme A Formation
   ATP + CoA + benzoate → AMP + PPi + Benzoyl Coenzyme A  (mitochondria)
   Evidence: PMID 20849615, 23342949
2. Hippurate (Benzoylglycinate) Formation
   glycine + Benzoyl Coenzyme A → CoA + H+ + hippurate  (mitochondria)
   Evidence: PMID 20849615, 23342949
Subsystem: Hippurate metabolism